A KEGG organism pathway
Organism: Neisseria meningitidis WUE 2594 (serogroup A) (Prokaryotes > Bacteria > Betaproteobacteria > Neisseria)
Genes are placed on KEGG's reference pathway by orthology. The organism may not use every step.

Genes:
ddl (NMAA_1511): D-alanine-D-alanine ligase (D-alanylalanine synthetase; D-Ala-D-Ala ligase) [K01921; EC 6.3.2.4]
alr (NMAA_1368): alanine racemase [K01775; EC 5.1.1.1]
murF (NMAA_1519): UDP-N-acetylmuramoyl-tripeptide-D-alanyl-D-alan ine ligase (UDP-MurNAc-pentapeptide synthetase; D-alanyl-D-alanine-adding enzyme) [K01929; EC 6.3.2.10]
mraY (NMAA_1517): phospho-N-acetylmuramoyl-pentapeptide-transferase (UDP-MurNAc-pentapeptide phosphotransferase) [K01000; EC 2.7.8.13]
murG (NMAA_1513): UDP-N-acetylglucosamine-N-acetylmuramyl-(pentap eptide) pyrophosphoryl-undecaprenol N-acetylglucosamine transferase (undecaprenyl-PP-MurNAc-pentapeptide-UDPGlcNAc GlcNAc transferase) [K02563; EC 2.4.1.227]

This pathway is Vancomycin resistance - Neisseria meningitidis WUE 2594 (serogroup A).
KEGG pathway nmw01502
Class: Human Diseases > Drug resistance: antimicrobial

Vancomycin (VCM) is a glycopeptide antibiotic agent that inhibits the synthesis of peptidolgycan in the production of bacterial cell walls. It is active in most Gram-positive bacteria and acts by binding to the D-Ala-D-Ala C-terminus of pentapeptide, thus blocking the addition of subunits to the peptidoglycan backbone. The resistance to VCM was first described among enterococci in the late 1980s in Europe. Subsequently, vancomycin-resistant enteococci (VRE) have been observed in many countries. The genes encoding resistance are carried on plasmids that can tranfer themselves from cell to cell and on tranponsons that can jump from plamids to the chromosome. Up to now, at least six resistance operon types are characterized, namely VanA, VanB, VanC, VanD, VanE and VanG. The VanA and VanB operons are detected on plasmids or in the chromosome, whereas the rest are found in the chromosome. In addition, Streptomyces, which is non-pathogenic, non-glycopeptide-producing actinomycete, also shows high-level resistance to VCM. In Streptomyces, novel genes (vanK and vanJ) are characterized with no counterparts found in the resistance clusters of pathogenic bacteria. The expression of vancomycin resistance pathway is induced by the VanS-VanR two component system, and D-Ala-D-Lac or D-Ala-D-Ser dipsipeptides are formed in place of D-Ala-D-Ala dipeptide. Thus, VCM cannot bind to pentadepsipeptide[D-Lac] or pentadepsipeptide[D-Ser]. The D-Ala-D-Lac variation shows high levels of resistance to VCM, especially in VanA type, wheras the D-Ala-D-Ser variation shows low levels of resistance. The modified pepidoglycan can interact with cross-linking enzymes (PBPs), thus cell wall is successfully formed.
